One subsystem of AGORA2 Streptococcus mutans TCI 123, a genome-scale metabolic model of Streptococcus mutans TCI 123, version 2.01: 166 reactions and 119 genes.

1. Demand for ATP, Cytosolic
   ATP + H2O => ADP + H+ + phosphate  (cytosol)

2. DNA replication
   => DNA replication  (cytosol)
   Genes: (dnaA [WP_002262648.1] or K73_RS0100005) and K73_RS0102830 and (K73_RS0103685 or WP_024784947.1) and (WP_025983485.1 or WP_019321260.1 or K73_RS0105780) and K73_RS0102660 and K73_RS0105485 and (K73_RS0104500 or topA [WP_002262866.1]) and K73_RS0106795 and (WP_019317700.1 or K73_RS0105055) and unknown gene and K73_RS0108550 and K73_RS0107095 and K73_RS0107710 and K73_RS0100010 and K73_RS0107715 and K73_RS0105470 and (WP_002263999.1 or I6L88_RS00510 [WP_002261867.1] or K73_RS0108360) and K73_RS0105410 and K73_RS0105330 and K73_RS0102150 and unknown gene and K73_RS0107480 and K73_RS0106940

3. Protein biosynthesis
   => Protein biosynthesis  (cytosol)
   Genes: unknown gene and K73_RS0103900 and K73_RS0108990 and unknown gene and K73_RS0108930 and K73_RS0108170 and K73_RS0108960 and K73_RS0107310 and K73_RS0100700 and K73_RS0108465 and K73_RS0109000 and K73_RS0108355 and K73_RS0104300 and K73_RS0105120 and K73_RS0109015 and K73_RS0102520 and K73_RS0108995 and K73_RS0109570 and K73_RS0107965 and K73_RS0102945 and K73_RS0102005 and K73_RS0106780 and K73_RS0108920 and K73_RS0109005 and (K73_RS0108180 or K73_RS0109405) and K73_RS0100705 and K73_RS0108970 and K73_RS0109410 and K73_RS0103670 and K73_RS0109025 and K73_RS0108880 and unknown gene and K73_RS0109390 and K73_RS0101610 and K73_RS0101615 and K73_RS0108655 and unknown gene and K73_RS0105830 and K73_RS0103150 and K73_RS0109040 and (WP_002268097.1 or K73_RS0100055) and K73_RS0108940 and K73_RS0105880 and K73_RS0103145 and K73_RS0104305 and K73_RS0103470 and K73_RS0109010 and K73_RS0103815 and (K73_RS0107230 or K73_RS0109425 or K73_RS0108680) and K73_RS0108365 and K73_RS0106790 and K73_RS0108935 and K73_RS0101465 and K73_RS0108980 and K73_RS0109045 and K73_RS0108965 and K73_RS0107115 and K73_RS0109655 and K73_RS0109420 and K73_RS0102000 and K73_RS0107365 and unknown gene and K73_RS0100625 and K73_RS0109020 and K73_RS0100480 and K73_RS0109050 and K73_RS0100645 and K73_RS0105945 and (WP_002266353.1 or K73_RS0102155) and K73_RS0109550 and K73_RS0101515 and K73_RS0109080 and K73_RS0103825 and K73_RS0109030 and K73_RS0108175 and K73_RS0108985 and K73_RS0108975

4. RNA transcription
   => RNA transcription  (cytosol)
   Genes: K73_RS0108865 and K73_RS0108870 and K73_RS0108925 and (K73_RS0101495 or WP_002262511.1) and K73_RS0103690 and K73_RS0101895 and unknown genes and K73_RS0103915 and (rnc [WP_002266141.1] or K73_RS0106800) and K73_RS0106810 and K73_RS0106815 and K73_RS0104045

Boundary reactions, cytosol, leaves the system: 2-(Hydroxymethyl)phenol; 4-Hydroxy-benzyl alcohol; 5-deoxyribose; 5-Methylthio-D-ribose; Hydroquinone; teichuronic acid (GlcA + GalNac, 45 repeating unit).

Boundary reactions, cytosol, both ways: 4,5-dihydroxy-2,3-pentanedione; Produced biomass; Peptidoglycan polymer (n-1 subunits).

Boundary reactions, extracellular space, both ways: 4-Aminobenzoate; 7-Aminoclonazepam; chenodeoxycholate; L-cysteate(1-); Acetate; Acetaldehyde; N-acetyl-D-glucosamine; (R)-Acetoin; Adenine; L-alanine; L-alanyl-L-aspartate; L-alanyl-L-glutamine; L-alanyl-L-glutamate; L-alanylglycine; L-alanyl-L-histidine; L-alanyl-L-leucine; L-alanyl-L-threonine; 7-Amino Nitrozepam; L-arabinose; Arbutin; L-arginine; Arsenobetaine; L-aspartate; Biotin; butanesulfonate; benzoate; Benzamide; calcium(2+); Cadmium; cellobiose; L-cysteinylglycine; Chloramphenicol; Choline; Cholate; Choline sulfate; Citrate; Chloride; Carbon dioxide; Co2+; L-Carnitine; crotonobetaine; Cu2+; L-cysteine; Clonazepam; deoxycholic acid; Gemcitabine; 2,2-Difluorodeoxyuridine; glycochenodeoxycholate; Diacetyl; ethanesulfonate; Ethanol; Fe2+; Fe3+; Ferrichrome; Folate; Formate; D-Fructose; D-Galactose; galactitol; D-Glucosamine; gamma-butyrobetaine; glycocholate; D-glucose; L-glutamine; L-glutamate; Glycine; Glycyl-L-asparagine; Glycyl-L-aspartate; glycine betaine; Gly-Cys; Glycyl-L-glutamine; Glycyl-L-glutamate; Glycylleucine; Glycyl-L-methionine; Glycylphenylalanine; Glycylproline; Glycyl-L-tyrosine; Guanine; proton; Water; Hydrogen sulfide; hexanesulfonate; Hg2+; L-histidine; L-isoleucine; Chicory inulin; Isethionic acid; potassium; Kestose (2 fru, 1 glc inulin-type fructo-oligosaccharide); Kestopentaose (4 fru, 1 glc inulin-type fructo-oligosaccharide); Kestotetraose (3 fru, 1 glc inulin-type fructo-oligosaccharide); L-lactate; Lactose; L-leucine; L-lysine; Maltose; Maltohexaose; maltotriose; D-Mannose; mannotriose (beta-1,4); Melibiose; D-Methionine; L-methionine; L-methionyl-L-alanine; L-methionine-R-sulfoxide; L-Methionine Sulfoxide; magnesium; Mn2+; D-Mannitol; 3-(n-Morpholino)Propanesulfonic Acid; Menaquinone 7; methanesulfonate; Nicotinate; Nicotinamide; Nitrosochloramphenicol; Ammonium; NMN; Nitrazepam, Benzalin, Neozepam; O2; Lead; L-phenylalanine; Protoheme; hydrogenphosphate; (R)-Pantothenate; L-proline; Putrescine; Pyridoxamine; Raffinose; Riboflavin; Salicin; D-glucitol; L-serine; sulfate; Spermidine; starch, structure 1 (1,6-{7[1,4-Glc], 4[1,4-Glc]}); starch, structure 2 (1,6-{2[1,4-Glc], [1,4-Glc]}); Stachyose; Succinate; Sucrose; sulfoacetate; Taurine; taurocholate; taurochenodeoxycholate; Taurodeoxycholic acid; Thiamin; L-threonine; Trehalose; L-tryptophan; L-tyrosine; uracil.

Boundary reactions, extracellular space, both ways: L-valine; xylitol; Zinc.

Subsystem: Exchange/demand reaction